Glyoxylate and dicarboxylate metabolism in Acidithiobacillus caldus
Subsystem of Acidithiobacillus_caldus_AC_TK_SEED_model (wupeng1998/Acidithiobacillus-Ameehan), a genome-scale metabolic model of Acidithiobacillus caldus. It holds 5 reactions and 5 genes.
The model file names no subsystems; reactions are grouped by the subsystem or pathway that their identifiers have in BiGG, VMH, KEGG or MetaCyc, so a group may be only a fragment of its pathway.

1. 10-Formyltetrahydrofolate amidohydrolase, EC 3.5.1.10
   H2O + 10-Formyltetrahydrofolate -> Formate + H+ + Tetrahydrofolate  (cytosol_0)
   Genes: fig|6666666.949552.peg.642

2. Formate:NAD+ oxidoreductase, EC 1.17.1.9, 1.2.1.2
   NAD + Formate -> NADH + CO2  (cytosol_0)
   Genes: fig|6666666.949552.peg.1216

3. glycine synthase, EC 1.4.4.2, 1.8.1.4, 2.1.2.10
   NAD + Glycine + Tetrahydrofolate <-> NADH + CO2 + NH3 + 5-10-Methylenetetrahydrofolate  (cytosol_0)
   Genes: fig|6666666.949552.peg.1827

4. 2-Phosphoglycolate phosphohydrolase, EC 3.1.3.18
   H2O + 2-Phosphoglycolate -> Phosphate + Glycolate  (cytosol_0)
   Genes: fig|6666666.949552.peg.1129

5. Glycolate oxygen 2 oxidoreductase, EC 1.1.3.15
   O2 + Glycolate -> H2O2 + Glyoxalate  (cytosol_0)
   Genes: fig|6666666.949552.peg.986 and unknown gene